33034.0 (lanl/friendlyNets): One carbon pool by folate
Organism: Anaerococcus prevotii
9 reactions and 6 genes.
The model file names no subsystems; reactions are grouped by the subsystem or pathway that their identifiers have in BiGG, VMH, KEGG or MetaCyc, so a group may be only a fragment of its pathway.

1. 5,10-methylenetetrahydrofolate:NADP+ oxidoreductase (rxn00907_c0), EC 1.5.1.5
   NADP + 5-10-Methylenetetrahydrofolate ⇌ 5-10-Methenyltetrahydrofolate + NADPH  (cytosol)
   Genes: SUU94831.1

2. 5,10-Methenyltetrahydrofolate 5-hydrolase(decyclizing) (rxn01211_c0), EC 3.5.4.9
   H2O + 5-10-Methenyltetrahydrofolate ⇌ H+ + 10-Formyltetrahydrofolate  (cytosol)
   Genes: SUU94831.1

3. rxn03005 (rxn03005_c0), EC 2.1.2.2
   N-Formyl-GAR + 2 H+ + Tetrahydrofolate ⇌ GAR + H2O + 5-10-Methenyltetrahydrofolate  (cytosol)
   Genes: SUU94810.1

4. S-Aminomethyldihydrolipoylprotein:(6S)-tetrahydrofolate aminomethyltransferase (ammonia-forming) (rxn01652_c0), EC 2.1.2.10
   H2O + 5-10-Methenyltetrahydrofolate ⇌ H+ + 5-Formyltetrahydrofolate  (cytosol)
   Genes: SUU94616.1

5. 5-Formyltetrahydrofolate cyclo-ligase (ADP-forming) (rxn01653_c0), EC 6.3.3.2
   5-Formyltetrahydrofolate + ATP → ADP + Phosphate + 5-10-Methenyltetrahydrofolate  (cytosol)
   Genes: SUU94952.1

6. Formate:tetrahydrofolate ligase (ADP-forming) (rxn00690_c0), EC 6.3.4.3
   ATP + Formate + Tetrahydrofolate → ADP + Phosphate + 10-Formyltetrahydrofolate  (cytosol)
   Genes: SUU94812.1

7. 5,6,7,8-Tetrahydrofolate:NADP+ oxidoreductase (rxn00686_c0), EC 1.5.1.3
   NADP + Tetrahydrofolate ⇌ NADPH + H+ + Dihydrofolate  (cytosol)
   Genes: SUU95320.1

8. Dihydrofolate:NADP+ oxidoreductase (rxn01602_c0), EC 1.5.1.3
   Dihydrofolate + NADP ⇌ Folate + NADPH + H+  (cytosol)
   Genes: SUU95320.1

9. 5-methyltetrahydrofolate:NAD+ oxidoreductase (rxn04954_c0), EC 1.5.1.20
   NADH + H+ + 5-10-Methylenetetrahydrofolate → NAD + 5-Methyltetrahydrofolate  (cytosol)